Lactobacillus plantarum strain LZ95 (Tjmoutinho/Lactobacillus): Carbon fixation in photosynthetic organisms
Organism: Lactiplantibacillus plantarum
4 reactions and 6 genes.
The model file names no subsystems; reactions are grouped by the subsystem or pathway that their identifiers have in BiGG, VMH, KEGG or MetaCyc, so a group may be only a fragment of its pathway.

1. Sedoheptulose 1,7-bisphosphate D-glyceraldehyde-3-phosphate-lyase, EC 4.1.2.-, 4.1.2.13
   Sedoheptulose 1,7-bisphosphate <-> Glycerone-phosphate + D-Erythrose4-phosphate  (cytosol)
   Genes: 1590_._175_._peg_._289

2. D-Fructose 6-phosphate:D-glyceraldehyde-3-phosphate glycolaldehyde transferase, EC 2.2.1.1
   D-fructose-6-phosphate + Glyceraldehyde3-phosphate <-> D-Xylulose5-phosphate + D-Erythrose4-phosphate  (cytosol)
   Genes: 1590_._175_._peg_._2426 or 1590_._175_._peg_._3043

3. Sedoheptulose 1,7-bisphosphate 1-phosphohydrolase, EC 3.1.3.11, 3.1.3.37
   H2O + Sedoheptulose 1,7-bisphosphate -> Phosphate + Sedoheptulose7-phosphate  (cytosol)
   Genes: 1590_._175_._peg_._1116

4. D-fructose-6-phosphate D-erythrose-4-phosphate-lyase (adding phosphate; acetyl-phosphate-forming), EC 4.1.2.22
   Phosphate + D-fructose-6-phosphate -> H2O + Acetylphosphate + D-Erythrose4-phosphate  (cytosol)
   Genes: 1590_._175_._peg_._1043 or 1590_._175_._peg_._3056